Path2Models BMID000000142305: Cysteine and methionine metabolism
Organism: [Eubacterium] cylindroides T2-87
5 reactions and 6 genes.
The model assigns no subsystems; reactions are grouped by the KEGG pathway of their KEGG reaction, so a group may be only a fragment of its pathway. Arrows are two-way because the pipeline did not curate directions.

- H2O + ATP + L-methionine zwitterion <-> diphosphate(3-) + S-adenosyl-L-methionine + phosphate in the intracellular. ATP:L-methionine S-adenosyltransferase (EC 2.5.1.6), encoded by EC1_17700 or EC1_20850. KEGG R00177.
- H(+) + a DNA 5-methylcytosine + S-adenosyl-L-homocysteine <-> DNA-Cytosines + S-adenosyl-L-methionine in the intracellular. S-Adenosyl-L-methionine:DNA (cytosine-5-)-methyltransferase (EC 2.1.1.37), encoded by EC1_20750. KEGG R04858.
- homocysteine zwitterion + (S)-4,5-dihydroxypentane-2,3-dione <-> S-(5-deoxy-D-ribos-5-yl)-L-homocysteine zwitterion in the intracellular. S-(5-deoxy-D-ribos-5-yl)-L-homocysteine homocysteine-lyase [(4S)-4,5-dihydroxypentan-2,3-dione-forming] (EC 4.4.1.21), encoded by EC1_14430. KEGG R01291.
- acetate + L-cysteine zwitterion <-> O-acetyl-L-serine zwitterion + hydrogen sulfide in the intracellular. O3-acetyl-L-serine:hydrogen-sulfide 2-amino-2-carboxyethyltransferase (EC 2.5.1.47, 2.5.1.49, 2.5.1.65, 4.2.99.8), encoded by EC1_16920. KEGG R00897.
- 2-aminoacrylic acid + H2O <-> L-serine in the intracellular. L-Serine hydro-lyase (EC 4.3.1.17), encoded by EC1_07510. KEGG R00590.

Genes: EC1_17700, EC1_20850, EC1_20750, EC1_14430, EC1_16920, EC1_07510